formaldehyde assimilation II (assimilatory RuMP Cycle) in Serinicoccus marinus
Subsystem of Serinicoccus-marinus (paromita98/RECONSTRUCTION-OF-GENOME-SCALE-METABOLIC-MODEL), a genome-scale metabolic model of Serinicoccus marinus. It holds 34 reactions and 3 genes.

1. D-Fructose 1-phosphate D-glyceraldehyde-3-phosphate-lyase, EC 4.1.2.13, 4.1.2.7
   D-fructose-1-phosphate <-> Glycerone-phosphate + D-Glyceraldehyde  (cytosol)
   KEGG R02568; MetaNetX MNXR99460

2. D-fructose-1,6-bisphosphate D-glyceraldehyde-3-phosphate-lyase (glycerone-phosphate-forming), EC 4.1.2.13, 4.1.2.7
   D-fructose-1,6-bisphosphate <-> Glycerone-phosphate + Glyceraldehyde3-phosphate  (cytosol)
   KEGG R01068; MetaNetX MNXR99459

3. Sedoheptulose 1,7-bisphosphate D-glyceraldehyde-3-phosphate-lyase, EC 4.1.2.13, 4.1.2.7
   Sedoheptulose 1,7-bisphosphate <-> Glycerone-phosphate + D-Erythrose4-phosphate  (cytosol)
   KEGG R01829; MetaNetX MNXR99461

4. beta-D-fructose-1,6-bisphosphate D-glyceraldehyde-3-phosphate-lyase (glycerone-phosphate-forming), EC 4.1.2.13, 4.1.2.7
   1,6-di-O-phosphonato-beta-D-fructofuranose <-> Glycerone-phosphate + Glyceraldehyde3-phosphate  (cytosol)

5. D-Fructose 6-phosphate:D-glyceraldehyde-3-phosphate glycolaldehyde transferase, EC 2.2.1.1
   D-fructose-6-phosphate + Glyceraldehyde3-phosphate <-> D-Xylulose5-phosphate + D-Erythrose4-phosphate  (cytosol)
   Genes: NZ_CP043808_1_1768517_1770508
   KEGG R01067; MetaNetX MNXR106812

6. D-Ribulose-5-phosphate 3-epimerase, EC 5.1.3.1
   D-Ribulose5-phosphate <-> D-Xylulose5-phosphate  (cytosol)
   KEGG R01529; MetaNetX MNXR104083

7. Sedoheptulose-7-phosphate:D-glyceraldehyde-3-phosphate glycolaldehyde transferase, EC 2.2.1.1
   Glyceraldehyde3-phosphate + Sedoheptulose7-phosphate <-> ribose-5-phosphate + D-Xylulose5-phosphate  (cytosol)
   Genes: NZ_CP043808_1_1768517_1770508
   MetaNetX MNXR107105

8. D-ribose-5-phosphate aldose-ketose-isomerase, EC 5.3.1.6
   ribose-5-phosphate <-> D-Ribulose5-phosphate  (cytosol)
   MetaNetX MNXR106809

9. D-ribose-5-phosphate aldose-ketose-isomerase, EC 5.3.1.6
   alpha-D-Ribose 5-phosphate <-> D-Ribulose5-phosphate  (cytosol)

10. sedoheptulose-7-phosphate:D-glyceraldehyde-3-phosphate glycolaldehydetransferase, EC 2.2.1.1
   ribose-5-phosphate + Aminofructose 6-phosphate <-> Sedoheptulose7-phosphate + Iminoerythrose 4-phosphate  (cytosol)
   Genes: NZ_CP043808_1_1768517_1770508
   MetaNetX MNXR110376

11. sedoheptulose-7-phosphate:D-glyceraldehyde-3-phosphate glyceronetransferase, EC 2.2.1.2
   Glyceraldehyde3-phosphate + Sedoheptulose7-phosphate <-> D-fructose-6-phosphate + D-Erythrose4-phosphate  (cytosol)
   Genes: NZ_CP043808_1_1770702_1771742
   KEGG R08575; MetaNetX MNXR112107

12. ATP:D-fructose-6-phosphate 1-phosphotransferase, EC 2.7.1.11
   ATP + D-fructose-6-phosphate -> H+ + ADP + D-fructose-1,6-bisphosphate  (cytosol)
   Genes: NZ_CP043808_1_3138181_3139197
   KEGG R00756; MetaNetX MNXR106666

13. CTP:D-fructose-6-phosphate 1-phosphotransferase, EC 2.7.1.11
   CTP + D-fructose-6-phosphate -> H+ + CDP + D-fructose-1,6-bisphosphate  (cytosol)
   Genes: NZ_CP043808_1_3138181_3139197
   KEGG R00767; MetaNetX MNXR106674

14. UTP:D-fructose-6-phosphate 1-phosphotransferase, EC 2.7.1.11
   UTP + D-fructose-6-phosphate -> H+ + UDP + D-fructose-1,6-bisphosphate  (cytosol)
   Genes: NZ_CP043808_1_3138181_3139197
   KEGG R00769; MetaNetX MNXR106676

15. ITP:D-fructose-6-phosphate 1-phosphotransferase, EC 2.7.1.11
   ITP + D-fructose-6-phosphate -> H+ + IDP + D-fructose-1,6-bisphosphate  (cytosol)
   Genes: NZ_CP043808_1_3138181_3139197
   KEGG R00770; MetaNetX MNXR106677

16. beta-D-Fructose 6-phosphate:D-glyceraldehyde-3-phosphate glycolaldehyde transferase, EC 2.2.1.1
   Glyceraldehyde3-phosphate + 6-O-phosphonato-beta-D-fructofuranose <-> D-Xylulose5-phosphate + D-Erythrose4-phosphate  (cytosol)
   Genes: NZ_CP043808_1_1768517_1770508

17. D-xylulose-5-phosphate:thiamin diphosphate glycolaldehydetransferase, EC 2.2.1.1
   TPP + D-Xylulose5-phosphate <-> Glyceraldehyde3-phosphate + 2-(1,2-Dihydroxyethyl)-TPP  (cytosol)
   Genes: NZ_CP043808_1_1768517_1770508
   KEGG R06861; MetaNetX MNXR110598

18. Sedoheptulose-7-phosphate:D-glyceraldehyde-3-phosphate glycolaldehyde transferase, EC 2.2.1.1
   Glyceraldehyde3-phosphate + Sedoheptulose7-phosphate <-> D-Xylulose5-phosphate + alpha-D-Ribose 5-phosphate  (cytosol)
   Genes: NZ_CP043808_1_1768517_1770508

19. sedoheptulose-7-phosphate:D-glyceraldehyde-3-phosphate glycolaldehydetransferase, EC 2.2.1.1
   Aminofructose 6-phosphate + alpha-D-Ribose 5-phosphate <-> Sedoheptulose7-phosphate + Iminoerythrose 4-phosphate  (cytosol)
   Genes: NZ_CP043808_1_1768517_1770508

20. ATP:Sedoheptulose 7-phosphate 1-phosphotransferase, EC 2.7.1.11
   ATP + Sedoheptulose7-phosphate -> H+ + ADP + Sedoheptulose 1,7-bisphosphate  (cytosol)
   Genes: NZ_CP043808_1_3138181_3139197
   KEGG R01843; MetaNetX MNXR102510

21. CTP:Sedoheptulose 7-phosphate 1-phosphotransferase, EC 2.7.1.11
   CTP + Sedoheptulose7-phosphate -> H+ + CDP + Sedoheptulose 1,7-bisphosphate  (cytosol)
   Genes: NZ_CP043808_1_3138181_3139197

22. UTP:Sedoheptulose 7-phosphate 1-phosphotransferase, EC 2.7.1.11
   UTP + Sedoheptulose7-phosphate -> H+ + UDP + Sedoheptulose 1,7-bisphosphate  (cytosol)
   Genes: NZ_CP043808_1_3138181_3139197

23. ITP:Sedoheptulose 7-phosphate 1-phosphotransferase, EC 2.7.1.11
   ITP + Sedoheptulose7-phosphate -> H+ + IDP + Sedoheptulose 1,7-bisphosphate  (cytosol)
   Genes: NZ_CP043808_1_3138181_3139197

24. D-Sedoheptulose-7-phosphate:thiamin diphosphate glycolaldehydetransferase, EC 2.2.1.1
   TPP + Sedoheptulose7-phosphate <-> ribose-5-phosphate + 2-(1,2-Dihydroxyethyl)-TPP  (cytosol)
   Genes: NZ_CP043808_1_1768517_1770508
   MetaNetX MNXR110600

25. D-Sedoheptulose-7-phosphate:thiamin diphosphate glycolaldehydetransferase, EC 2.2.1.1
   TPP + Sedoheptulose7-phosphate <-> 2-(1,2-Dihydroxyethyl)-TPP + alpha-D-Ribose 5-phosphate  (cytosol)
   Genes: NZ_CP043808_1_1768517_1770508

26. ATP:D-tagatose-6-phosphate 1-phosphotransferase, EC 2.7.1.144
   ATP + D-Tagatose 6-phosphate -> H+ + ADP + D-Tagatose 1,6-biphosphate  (cytosol)
   Genes: NZ_CP043808_1_3138181_3139197
   KEGG R03236; MetaNetX MNXR102509

27. CTP:D-Tagatose 6-phosphate 1-phosphotransferase, EC 2.7.1.11
   CTP + D-Tagatose 6-phosphate -> H+ + CDP + D-Tagatose 1,6-biphosphate  (cytosol)
   Genes: NZ_CP043808_1_3138181_3139197
   KEGG R03237; MetaNetX MNXR108039

28. UTP:D-Tagatose 6-phosphate 1-phosphotransferase, EC 2.7.1.11
   UTP + D-Tagatose 6-phosphate -> H+ + UDP + D-Tagatose 1,6-biphosphate  (cytosol)
   Genes: NZ_CP043808_1_3138181_3139197
   KEGG R03238; MetaNetX MNXR108040

29. ITP:D-Tagatose 6-phosphate 1-phosphotransferase, EC 2.7.1.11
   ITP + D-Tagatose 6-phosphate -> H+ + IDP + D-Tagatose 1,6-biphosphate  (cytosol)
   Genes: NZ_CP043808_1_3138181_3139197
   KEGG R03239; MetaNetX MNXR108041

30. CTP:D-fructose-6-phosphate 1-phosphotransferase, EC 2.7.1.11
   CTP + 6-O-phosphonato-beta-D-fructofuranose -> H+ + CDP + 1,6-di-O-phosphonato-beta-D-fructofuranose  (cytosol)
   Genes: NZ_CP043808_1_3138181_3139197

31. UTP:D-fructose-6-phosphate 1-phosphotransferase, EC 2.7.1.11
   UTP + 6-O-phosphonato-beta-D-fructofuranose -> H+ + UDP + 1,6-di-O-phosphonato-beta-D-fructofuranose  (cytosol)
   Genes: NZ_CP043808_1_3138181_3139197

32. ITP:D-fructose-6-phosphate 1-phosphotransferase, EC 2.7.1.11
   ITP + 6-O-phosphonato-beta-D-fructofuranose -> H+ + IDP + 1,6-di-O-phosphonato-beta-D-fructofuranose  (cytosol)
   Genes: NZ_CP043808_1_3138181_3139197

33. ATP:D-fructose-6-phosphate 1-phosphotransferase, EC 2.7.1.11
   ATP + 6-O-phosphonato-beta-D-fructofuranose -> H+ + ADP + 1,6-di-O-phosphonato-beta-D-fructofuranose  (cytosol)
   Genes: NZ_CP043808_1_3138181_3139197

34. Ribulose Phosphate 3 Epimerase, EC 5.1.3.1
   L-ribulose-5-phosphate <-> L-Xylulose 5-phosphate  (cytosol)

Genes: NZ_CP043808_1_3138181_3139197, NZ_CP043808_1_1768517_1770508, NZ_CP043808_1_1770702_1771742